SLIME reaction in Saccharomyces cerevisiae S288C (part 1 of 2)
Subsystem of The Consensus Genome-Scale Metabolic Model of Yeast (hongzhonglu/digital_cell_course), a genome-scale metabolic model of Saccharomyces cerevisiae S288C. It holds 188 reactions.

- inositol-P-ceramide B' (C24) [Golgi] → 0.910264 inositol-P-ceramide backbone [Golgi] + 0.284483 C18:0 chain [cytoplasm] + 0.368644 C24:0 chain [cytoplasm]. inositol-P-ceramide B' (C24) [Golgi] SLIME rxn, no gene assigned. pseudo-reaction part of the SLIMEr formalism (PR #112); units in mg/gDWh
- 0.00808584 C16:0 chain + 0.0237302 C16:1 chain + 0.00226632 C18:0 chain + 0.00870664 C18:1 chain → lipid chain in the cytoplasm. lipid chain pseudoreaction, no gene assigned. pseudo-reaction part of the SLIMEr formalism (PR #112); units in mg/gDWh
- inositol-P-ceramide B' (C26) [Golgi] → 0.938317 inositol-P-ceramide backbone [Golgi] + 0.284483 C18:0 chain [cytoplasm] + 0.396698 C26:0 chain [cytoplasm]. inositol-P-ceramide B' (C26) [Golgi] SLIME rxn, no gene assigned. pseudo-reaction part of the SLIMEr formalism (PR #112); units in mg/gDWh
- inositol-P-ceramide C (C24) [Golgi] → 0.926263 inositol-P-ceramide backbone [Golgi] + 0.284483 C18:0 chain [cytoplasm] + 0.368644 C24:0 chain [cytoplasm]. inositol-P-ceramide C (C24) [Golgi] SLIME rxn, no gene assigned. pseudo-reaction part of the SLIMEr formalism (PR #112); units in mg/gDWh
- inositol-P-ceramide C (C26) [Golgi] → 0.954317 inositol-P-ceramide backbone [Golgi] + 0.284483 C18:0 chain [cytoplasm] + 0.396698 C26:0 chain [cytoplasm]. inositol-P-ceramide C (C26) [Golgi] SLIME rxn, no gene assigned. pseudo-reaction part of the SLIMEr formalism (PR #112); units in mg/gDWh
- inositol-P-ceramide A (C24) [Golgi] → 0.894264 inositol-P-ceramide backbone [Golgi] + 0.284483 C18:0 chain [cytoplasm] + 0.368644 C24:0 chain [cytoplasm]. inositol-P-ceramide A (C24) [Golgi] SLIME rxn, no gene assigned. pseudo-reaction part of the SLIMEr formalism (PR #112); units in mg/gDWh
- inositol-P-ceramide A (C26) [Golgi] → 0.922318 inositol-P-ceramide backbone [Golgi] + 0.284483 C18:0 chain [cytoplasm] + 0.396698 C26:0 chain [cytoplasm]. inositol-P-ceramide A (C26) [Golgi] SLIME rxn, no gene assigned. pseudo-reaction part of the SLIMEr formalism (PR #112); units in mg/gDWh
- inositol-P-ceramide B (C24) [Golgi] → 0.910264 inositol-P-ceramide backbone [Golgi] + 0.284483 C18:0 chain [cytoplasm] + 0.368644 C24:0 chain [cytoplasm]. inositol-P-ceramide B (C24) [Golgi] SLIME rxn, no gene assigned. pseudo-reaction part of the SLIMEr formalism (PR #112); units in mg/gDWh
- inositol-P-ceramide B (C26) [Golgi] → 0.938317 inositol-P-ceramide backbone [Golgi] + 0.284483 C18:0 chain [cytoplasm] + 0.396698 C26:0 chain [cytoplasm]. inositol-P-ceramide B (C26) [Golgi] SLIME rxn, no gene assigned. pseudo-reaction part of the SLIMEr formalism (PR #112); units in mg/gDWh
- inositol-P-ceramide D (C24) [Golgi] → 0.942262 inositol-P-ceramide backbone [Golgi] + 0.284483 C18:0 chain [cytoplasm] + 0.368644 C24:0 chain [cytoplasm]. inositol-P-ceramide D (C24) [Golgi] SLIME rxn, no gene assigned. pseudo-reaction part of the SLIMEr formalism (PR #112); units in mg/gDWh
- inositol-P-ceramide D (C26) [Golgi] → 0.970316 inositol-P-ceramide backbone [Golgi] + 0.284483 C18:0 chain [cytoplasm] + 0.396698 C26:0 chain [cytoplasm]. inositol-P-ceramide D (C26) [Golgi] SLIME rxn, no gene assigned. pseudo-reaction part of the SLIMEr formalism (PR #112); units in mg/gDWh
- inositol phosphomannosylinositol phosphoceramide A (C24) [Golgi] → 1.29853 inositol phosphomannosylinositol phosphoceramide backbone [Golgi] + 0.284483 C18:0 chain [cytoplasm] + 0.368644 C24:0 chain [cytoplasm]. inositol phosphomannosylinositol phosphoceramide A (C24) [Golgi] SLIME rxn, no gene assigned. pseudo-reaction part of the SLIMEr formalism (PR #112); units in mg/gDWh
- inositol phosphomannosylinositol phosphoceramide A (C26) [Golgi] → 1.32658 inositol phosphomannosylinositol phosphoceramide backbone [Golgi] + 0.284483 C18:0 chain [cytoplasm] + 0.396698 C26:0 chain [cytoplasm]. inositol phosphomannosylinositol phosphoceramide A (C26) [Golgi] SLIME rxn, no gene assigned. pseudo-reaction part of the SLIMEr formalism (PR #112); units in mg/gDWh
- inositol phosphomannosylinositol phosphoceramide B' (C24) [Golgi] → 1.31453 inositol phosphomannosylinositol phosphoceramide backbone [Golgi] + 0.284483 C18:0 chain [cytoplasm] + 0.368644 C24:0 chain [cytoplasm]. inositol phosphomannosylinositol phosphoceramide B' (C24) [Golgi] SLIME rxn, no gene assigned. pseudo-reaction part of the SLIMEr formalism (PR #112); units in mg/gDWh
- inositol phosphomannosylinositol phosphoceramide B' (C26) [Golgi] → 1.34258 inositol phosphomannosylinositol phosphoceramide backbone [Golgi] + 0.284483 C18:0 chain [cytoplasm] + 0.396698 C26:0 chain [cytoplasm]. inositol phosphomannosylinositol phosphoceramide B' (C26) [Golgi] SLIME rxn, no gene assigned. pseudo-reaction part of the SLIMEr formalism (PR #112); units in mg/gDWh
- inositol phosphomannosylinositol phosphoceramide B (C24) [Golgi] → 1.31453 inositol phosphomannosylinositol phosphoceramide backbone [Golgi] + 0.284483 C18:0 chain [cytoplasm] + 0.368644 C24:0 chain [cytoplasm]. inositol phosphomannosylinositol phosphoceramide B (C24) [Golgi] SLIME rxn, no gene assigned. pseudo-reaction part of the SLIMEr formalism (PR #112); units in mg/gDWh
- inositol phosphomannosylinositol phosphoceramide B (C26) [Golgi] → 1.34258 inositol phosphomannosylinositol phosphoceramide backbone [Golgi] + 0.284483 C18:0 chain [cytoplasm] + 0.396698 C26:0 chain [cytoplasm]. inositol phosphomannosylinositol phosphoceramide B (C26) [Golgi] SLIME rxn, no gene assigned. pseudo-reaction part of the SLIMEr formalism (PR #112); units in mg/gDWh
- inositol phosphomannosylinositol phosphoceramide C (C24) [Golgi] → 1.33053 inositol phosphomannosylinositol phosphoceramide backbone [Golgi] + 0.284483 C18:0 chain [cytoplasm] + 0.368644 C24:0 chain [cytoplasm]. inositol phosphomannosylinositol phosphoceramide C (C24) [Golgi] SLIME rxn, no gene assigned. pseudo-reaction part of the SLIMEr formalism (PR #112); units in mg/gDWh
- inositol phosphomannosylinositol phosphoceramide C (C26) [Golgi] → 1.35858 inositol phosphomannosylinositol phosphoceramide backbone [Golgi] + 0.284483 C18:0 chain [cytoplasm] + 0.396698 C26:0 chain [cytoplasm]. inositol phosphomannosylinositol phosphoceramide C (C26) [Golgi] SLIME rxn, no gene assigned. pseudo-reaction part of the SLIMEr formalism (PR #112); units in mg/gDWh
- inositol phosphomannosylinositol phosphoceramide D (C24) [Golgi] → 1.34653 inositol phosphomannosylinositol phosphoceramide backbone [Golgi] + 0.284483 C18:0 chain [cytoplasm] + 0.368644 C24:0 chain [cytoplasm]. inositol phosphomannosylinositol phosphoceramide D (C24) [Golgi] SLIME rxn, no gene assigned. pseudo-reaction part of the SLIMEr formalism (PR #112); units in mg/gDWh
- inositol phosphomannosylinositol phosphoceramide D (C26) [Golgi] → 1.37458 inositol phosphomannosylinositol phosphoceramide backbone [Golgi] + 0.284483 C18:0 chain [cytoplasm] + 0.396698 C26:0 chain [cytoplasm]. inositol phosphomannosylinositol phosphoceramide D (C26) [Golgi] SLIME rxn, no gene assigned. pseudo-reaction part of the SLIMEr formalism (PR #112); units in mg/gDWh
- mannosylinositol phosphorylceramide B' (C24) [Golgi] → 1.07241 mannosylinositol phosphorylceramide backbone [Golgi] + 0.284483 C18:0 chain [cytoplasm] + 0.368644 C24:0 chain [cytoplasm]. mannosylinositol phosphorylceramide B' (C24) [Golgi] SLIME rxn, no gene assigned. pseudo-reaction part of the SLIMEr formalism (PR #112); units in mg/gDWh
- mannosylinositol phosphorylceramide B' (C26) [Golgi] → 1.10046 mannosylinositol phosphorylceramide backbone [Golgi] + 0.284483 C18:0 chain [cytoplasm] + 0.396698 C26:0 chain [cytoplasm]. mannosylinositol phosphorylceramide B' (C26) [Golgi] SLIME rxn, no gene assigned. pseudo-reaction part of the SLIMEr formalism (PR #112); units in mg/gDWh
- mannosylinositol phosphorylceramide C (C24) [Golgi] → 1.08841 mannosylinositol phosphorylceramide backbone [Golgi] + 0.284483 C18:0 chain [cytoplasm] + 0.368644 C24:0 chain [cytoplasm]. mannosylinositol phosphorylceramide C (C24) [Golgi] SLIME rxn, no gene assigned. pseudo-reaction part of the SLIMEr formalism (PR #112); units in mg/gDWh
- mannosylinositol phosphorylceramide C (C26) [Golgi] → 1.11646 mannosylinositol phosphorylceramide backbone [Golgi] + 0.284483 C18:0 chain [cytoplasm] + 0.396698 C26:0 chain [cytoplasm]. mannosylinositol phosphorylceramide C (C26) [Golgi] SLIME rxn, no gene assigned. pseudo-reaction part of the SLIMEr formalism (PR #112); units in mg/gDWh
- mannosylinositol phosphorylceramide A (C24) [Golgi] → 1.05641 mannosylinositol phosphorylceramide backbone [Golgi] + 0.284483 C18:0 chain [cytoplasm] + 0.368644 C24:0 chain [cytoplasm]. mannosylinositol phosphorylceramide A (C24) [Golgi] SLIME rxn, no gene assigned. pseudo-reaction part of the SLIMEr formalism (PR #112); units in mg/gDWh
- mannosylinositol phosphorylceramide A (C26) [Golgi] → 1.08446 mannosylinositol phosphorylceramide backbone [Golgi] + 0.284483 C18:0 chain [cytoplasm] + 0.396698 C26:0 chain [cytoplasm]. mannosylinositol phosphorylceramide A (C26) [Golgi] SLIME rxn, no gene assigned. pseudo-reaction part of the SLIMEr formalism (PR #112); units in mg/gDWh
- mannosylinositol phosphorylceramide B (C24) [Golgi] → 1.07241 mannosylinositol phosphorylceramide backbone [Golgi] + 0.284483 C18:0 chain [cytoplasm] + 0.368644 C24:0 chain [cytoplasm]. mannosylinositol phosphorylceramide B (C24) [Golgi] SLIME rxn, no gene assigned. pseudo-reaction part of the SLIMEr formalism (PR #112); units in mg/gDWh
- mannosylinositol phosphorylceramide B (C26) [Golgi] → 1.10046 mannosylinositol phosphorylceramide backbone [Golgi] + 0.284483 C18:0 chain [cytoplasm] + 0.396698 C26:0 chain [cytoplasm]. mannosylinositol phosphorylceramide B (C26) [Golgi] SLIME rxn, no gene assigned. pseudo-reaction part of the SLIMEr formalism (PR #112); units in mg/gDWh
- mannosylinositol phosphorylceramide D (C24) [Golgi] → 1.1044 mannosylinositol phosphorylceramide backbone [Golgi] + 0.284483 C18:0 chain [cytoplasm] + 0.368644 C24:0 chain [cytoplasm]. mannosylinositol phosphorylceramide D (C24) [Golgi] SLIME rxn, no gene assigned. pseudo-reaction part of the SLIMEr formalism (PR #112); units in mg/gDWh
- mannosylinositol phosphorylceramide D (C26) [Golgi] → 1.13246 mannosylinositol phosphorylceramide backbone [Golgi] + 0.284483 C18:0 chain [cytoplasm] + 0.396698 C26:0 chain [cytoplasm]. mannosylinositol phosphorylceramide D (C26) [Golgi] SLIME rxn, no gene assigned. pseudo-reaction part of the SLIMEr formalism (PR #112); units in mg/gDWh
- 1-phosphatidyl-1D-myo-inositol (1-16:0, 2-16:1) → 0.809028 1-phosphatidyl-1D-myo-inositol backbone + 0.256429 C16:0 chain + 0.254413 C16:1 chain in the cytoplasm. 1-phosphatidyl-1D-myo-inositol (1-16:0, 2-16:1) [cytoplasm] SLIME rxn, no gene assigned. pseudo-reaction part of the SLIMEr formalism (PR #112); units in mg/gDWh
- 0.0069103 1-phosphatidyl-1D-myo-inositol backbone + 0.0265829 ergosterol + 0.0068058 ergosterol ester backbone + 0.0014801 fatty acid backbone + 0.0059508 phosphatidyl-L-serine backbone + 0.025783 phosphatidylcholine backbone + 0.0069293 phosphatidylethanolamine backbone + 0.0068571 triglyceride backbone → lipid backbone in the cytoplasm. lipid backbone pseudoreaction, no gene assigned. pseudo-reaction part of the SLIMEr formalism (PR #112); units in mg/gDWh
- 1-phosphatidyl-1D-myo-inositol (1-16:1, 2-16:1) → 0.807012 1-phosphatidyl-1D-myo-inositol backbone + 0.508826 C16:1 chain in the cytoplasm. 1-phosphatidyl-1D-myo-inositol (1-16:1, 2-16:1) [cytoplasm] SLIME rxn, no gene assigned. pseudo-reaction part of the SLIMEr formalism (PR #112); units in mg/gDWh
- 1-phosphatidyl-1D-myo-inositol (1-18:0, 2-16:1) → 0.837082 1-phosphatidyl-1D-myo-inositol backbone + 0.254413 C16:1 chain + 0.284483 C18:0 chain in the cytoplasm. 1-phosphatidyl-1D-myo-inositol (1-18:0, 2-16:1) [cytoplasm] SLIME rxn, no gene assigned. pseudo-reaction part of the SLIMEr formalism (PR #112); units in mg/gDWh
- 1-phosphatidyl-1D-myo-inositol (1-18:1, 2-16:1) → 0.835066 1-phosphatidyl-1D-myo-inositol backbone + 0.254413 C16:1 chain + 0.282467 C18:1 chain in the cytoplasm. 1-phosphatidyl-1D-myo-inositol (1-18:1, 2-16:1) [cytoplasm] SLIME rxn, no gene assigned. pseudo-reaction part of the SLIMEr formalism (PR #112); units in mg/gDWh
- 1-phosphatidyl-1D-myo-inositol (1-16:0, 2-18:1) → 0.837082 1-phosphatidyl-1D-myo-inositol backbone + 0.256429 C16:0 chain + 0.282467 C18:1 chain in the cytoplasm. 1-phosphatidyl-1D-myo-inositol (1-16:0, 2-18:1) [cytoplasm] SLIME rxn, no gene assigned. pseudo-reaction part of the SLIMEr formalism (PR #112); units in mg/gDWh
- 1-phosphatidyl-1D-myo-inositol (1-16:1, 2-18:1) → 0.835066 1-phosphatidyl-1D-myo-inositol backbone + 0.254413 C16:1 chain + 0.282467 C18:1 chain in the cytoplasm. 1-phosphatidyl-1D-myo-inositol (1-16:1, 2-18:1) [cytoplasm] SLIME rxn, no gene assigned. pseudo-reaction part of the SLIMEr formalism (PR #112); units in mg/gDWh
- 1-phosphatidyl-1D-myo-inositol (1-18:0, 2-18:1) → 0.865136 1-phosphatidyl-1D-myo-inositol backbone + 0.284483 C18:0 chain + 0.282467 C18:1 chain in the cytoplasm. 1-phosphatidyl-1D-myo-inositol (1-18:0, 2-18:1) [cytoplasm] SLIME rxn, no gene assigned. pseudo-reaction part of the SLIMEr formalism (PR #112); units in mg/gDWh
- 1-phosphatidyl-1D-myo-inositol (1-18:1, 2-18:1) → 0.86312 1-phosphatidyl-1D-myo-inositol backbone + 0.564934 C18:1 chain in the cytoplasm. 1-phosphatidyl-1D-myo-inositol (1-18:1, 2-18:1) [cytoplasm] SLIME rxn, no gene assigned. pseudo-reaction part of the SLIMEr formalism (PR #112); units in mg/gDWh
- ergosteryl palmitoleate [endoplasmic reticulum membrane] → 0.633054 ergosterol ester backbone [endoplasmic reticulum membrane] + 0.254413 C16:1 chain [cytoplasm]. ergosteryl palmitoleate [endoplasmic reticulum membrane] SLIME rxn, no gene assigned. pseudo-reaction part of the SLIMEr formalism (PR #112); units in mg/gDWh
- ergosteryl oleate [endoplasmic reticulum membrane] → 0.661108 ergosterol ester backbone [endoplasmic reticulum membrane] + 0.282467 C18:1 chain [cytoplasm]. ergosteryl oleate [endoplasmic reticulum membrane] SLIME rxn, no gene assigned. pseudo-reaction part of the SLIMEr formalism (PR #112); units in mg/gDWh
- palmitate → 0.255421 fatty acid backbone + 0.256429 C16:0 chain in the cytoplasm. palmitate [cytoplasm] SLIME rxn, no gene assigned. pseudo-reaction part of the SLIMEr formalism (PR #112); units in mg/gDWh
- palmitoleate → 0.253405 fatty acid backbone + 0.254413 C16:1 chain in the cytoplasm. palmitoleate [cytoplasm] SLIME rxn, no gene assigned. pseudo-reaction part of the SLIMEr formalism (PR #112); units in mg/gDWh
- stearate → 0.283475 fatty acid backbone + 0.284483 C18:0 chain in the cytoplasm. stearate [cytoplasm] SLIME rxn, no gene assigned. pseudo-reaction part of the SLIMEr formalism (PR #112); units in mg/gDWh
- oleate → 0.281459 fatty acid backbone + 0.282467 C18:1 chain in the cytoplasm. oleate [cytoplasm] SLIME rxn, no gene assigned. pseudo-reaction part of the SLIMEr formalism (PR #112); units in mg/gDWh
- phosphatidyl-L-serine (1-16:0, 2-16:1) [endoplasmic reticulum membrane] → 0.733964 phosphatidyl-L-serine backbone [endoplasmic reticulum membrane] + 0.256429 C16:0 chain [cytoplasm] + 0.254413 C16:1 chain [cytoplasm]. phosphatidyl-L-serine (1-16:0, 2-16:1) [endoplasmic reticulum membrane] SLIME rxn, no gene assigned. pseudo-reaction part of the SLIMEr formalism (PR #112); units in mg/gDWh
- phosphatidyl-L-serine (1-16:1, 2-16:1) [endoplasmic reticulum membrane] → 0.731948 phosphatidyl-L-serine backbone [endoplasmic reticulum membrane] + 0.508826 C16:1 chain [cytoplasm]. phosphatidyl-L-serine (1-16:1, 2-16:1) [endoplasmic reticulum membrane] SLIME rxn, no gene assigned. pseudo-reaction part of the SLIMEr formalism (PR #112); units in mg/gDWh
- phosphatidyl-L-serine (1-18:0, 2-16:1) [endoplasmic reticulum membrane] → 0.762018 phosphatidyl-L-serine backbone [endoplasmic reticulum membrane] + 0.254413 C16:1 chain [cytoplasm] + 0.284483 C18:0 chain [cytoplasm]. phosphatidyl-L-serine (1-18:0, 2-16:1) [endoplasmic reticulum membrane] SLIME rxn, no gene assigned. pseudo-reaction part of the SLIMEr formalism (PR #112); units in mg/gDWh
- phosphatidyl-L-serine (1-18:1, 2-16:1) [endoplasmic reticulum membrane] → 0.760002 phosphatidyl-L-serine backbone [endoplasmic reticulum membrane] + 0.254413 C16:1 chain [cytoplasm] + 0.282467 C18:1 chain [cytoplasm]. phosphatidyl-L-serine (1-18:1, 2-16:1) [endoplasmic reticulum membrane] SLIME rxn, no gene assigned. pseudo-reaction part of the SLIMEr formalism (PR #112); units in mg/gDWh
- phosphatidyl-L-serine (1-16:0, 2-18:1) [endoplasmic reticulum membrane] → 0.762018 phosphatidyl-L-serine backbone [endoplasmic reticulum membrane] + 0.256429 C16:0 chain [cytoplasm] + 0.282467 C18:1 chain [cytoplasm]. phosphatidyl-L-serine (1-16:0, 2-18:1) [endoplasmic reticulum membrane] SLIME rxn, no gene assigned. pseudo-reaction part of the SLIMEr formalism (PR #112); units in mg/gDWh
- phosphatidyl-L-serine (1-16:1, 2-18:1) [endoplasmic reticulum membrane] → 0.760002 phosphatidyl-L-serine backbone [endoplasmic reticulum membrane] + 0.254413 C16:1 chain [cytoplasm] + 0.282467 C18:1 chain [cytoplasm]. phosphatidyl-L-serine (1-16:1, 2-18:1) [endoplasmic reticulum membrane] SLIME rxn, no gene assigned. pseudo-reaction part of the SLIMEr formalism (PR #112); units in mg/gDWh
- phosphatidyl-L-serine (1-18:0, 2-18:1) [endoplasmic reticulum membrane] → 0.790072 phosphatidyl-L-serine backbone [endoplasmic reticulum membrane] + 0.284483 C18:0 chain [cytoplasm] + 0.282467 C18:1 chain [cytoplasm]. phosphatidyl-L-serine (1-18:0, 2-18:1) [endoplasmic reticulum membrane] SLIME rxn, no gene assigned. pseudo-reaction part of the SLIMEr formalism (PR #112); units in mg/gDWh
- phosphatidyl-L-serine (1-18:1, 2-18:1) [endoplasmic reticulum membrane] → 0.788056 phosphatidyl-L-serine backbone [endoplasmic reticulum membrane] + 0.564934 C18:1 chain [cytoplasm]. phosphatidyl-L-serine (1-18:1, 2-18:1) [endoplasmic reticulum membrane] SLIME rxn, no gene assigned. pseudo-reaction part of the SLIMEr formalism (PR #112); units in mg/gDWh
- phosphatidylcholine (1-16:0, 2-16:1) [endoplasmic reticulum membrane] → 0.732035 phosphatidylcholine backbone [endoplasmic reticulum membrane] + 0.256429 C16:0 chain [cytoplasm] + 0.254413 C16:1 chain [cytoplasm]. phosphatidylcholine (1-16:0, 2-16:1) [endoplasmic reticulum membrane] SLIME rxn, no gene assigned. pseudo-reaction part of the SLIMEr formalism (PR #112); units in mg/gDWh
- phosphatidylcholine (1-16:1, 2-16:1) [endoplasmic reticulum membrane] → 0.730019 phosphatidylcholine backbone [endoplasmic reticulum membrane] + 0.508826 C16:1 chain [cytoplasm]. phosphatidylcholine (1-16:1, 2-16:1) [endoplasmic reticulum membrane] SLIME rxn, no gene assigned. pseudo-reaction part of the SLIMEr formalism (PR #112); units in mg/gDWh
- phosphatidylcholine (1-18:0, 2-16:1) [endoplasmic reticulum membrane] → 0.744089 phosphatidylcholine backbone [endoplasmic reticulum membrane] + 0.254413 C16:1 chain [cytoplasm] + 0.284483 C18:0 chain [cytoplasm]. phosphatidylcholine (1-18:0, 2-16:1) [endoplasmic reticulum membrane] SLIME rxn, no gene assigned. pseudo-reaction part of the SLIMEr formalism (PR #112); units in mg/gDWh
- phosphatidylcholine (1-18:1, 2-16:1) [endoplasmic reticulum membrane] → 0.742074 phosphatidylcholine backbone [endoplasmic reticulum membrane] + 0.254413 C16:1 chain [cytoplasm] + 0.282467 C18:1 chain [cytoplasm]. phosphatidylcholine (1-18:1, 2-16:1) [endoplasmic reticulum membrane] SLIME rxn, no gene assigned. pseudo-reaction part of the SLIMEr formalism (PR #112); units in mg/gDWh
- phosphatidylcholine (1-16:0, 2-18:1) [endoplasmic reticulum membrane] → 0.760089 phosphatidylcholine backbone [endoplasmic reticulum membrane] + 0.256429 C16:0 chain [cytoplasm] + 0.282467 C18:1 chain [cytoplasm]. phosphatidylcholine (1-16:0, 2-18:1) [endoplasmic reticulum membrane] SLIME rxn, no gene assigned. pseudo-reaction part of the SLIMEr formalism (PR #112); units in mg/gDWh
- phosphatidylcholine (1-16:1, 2-18:1) [endoplasmic reticulum membrane] → 0.758073 phosphatidylcholine backbone [endoplasmic reticulum membrane] + 0.254413 C16:1 chain [cytoplasm] + 0.282467 C18:1 chain [cytoplasm]. phosphatidylcholine (1-16:1, 2-18:1) [endoplasmic reticulum membrane] SLIME rxn, no gene assigned. pseudo-reaction part of the SLIMEr formalism (PR #112); units in mg/gDWh
- phosphatidylcholine (1-18:0, 2-18:1) [endoplasmic reticulum membrane] → 0.772143 phosphatidylcholine backbone [endoplasmic reticulum membrane] + 0.284483 C18:0 chain [cytoplasm] + 0.282467 C18:1 chain [cytoplasm]. phosphatidylcholine (1-18:0, 2-18:1) [endoplasmic reticulum membrane] SLIME rxn, no gene assigned. pseudo-reaction part of the SLIMEr formalism (PR #112); units in mg/gDWh
- phosphatidylcholine (1-18:1, 2-18:1) [endoplasmic reticulum membrane] → 0.770127 phosphatidylcholine backbone [endoplasmic reticulum membrane] + 0.564934 C18:1 chain [cytoplasm]. phosphatidylcholine (1-18:1, 2-18:1) [endoplasmic reticulum membrane] SLIME rxn, no gene assigned. pseudo-reaction part of the SLIMEr formalism (PR #112); units in mg/gDWh
- phosphatidylethanolamine (1-16:0, 2-16:1) [endoplasmic reticulum membrane] → 0.689954 phosphatidylethanolamine backbone [endoplasmic reticulum membrane] + 0.256429 C16:0 chain [cytoplasm] + 0.254413 C16:1 chain [cytoplasm]. phosphatidylethanolamine (1-16:0, 2-16:1) [endoplasmic reticulum membrane] SLIME rxn, no gene assigned. pseudo-reaction part of the SLIMEr formalism (PR #112); units in mg/gDWh
- phosphatidylethanolamine (1-16:1, 2-16:1) [endoplasmic reticulum membrane] → 0.687939 phosphatidylethanolamine backbone [endoplasmic reticulum membrane] + 0.508826 C16:1 chain [cytoplasm]. phosphatidylethanolamine (1-16:1, 2-16:1) [endoplasmic reticulum membrane] SLIME rxn, no gene assigned. pseudo-reaction part of the SLIMEr formalism (PR #112); units in mg/gDWh
- phosphatidylethanolamine (1-18:0, 2-16:1) [endoplasmic reticulum membrane] → 0.718008 phosphatidylethanolamine backbone [endoplasmic reticulum membrane] + 0.254413 C16:1 chain [cytoplasm] + 0.284483 C18:0 chain [cytoplasm]. phosphatidylethanolamine (1-18:0, 2-16:1) [endoplasmic reticulum membrane] SLIME rxn, no gene assigned. pseudo-reaction part of the SLIMEr formalism (PR #112); units in mg/gDWh
- phosphatidylethanolamine (1-18:1, 2-16:1) [endoplasmic reticulum membrane] → 0.715992 phosphatidylethanolamine backbone [endoplasmic reticulum membrane] + 0.254413 C16:1 chain [cytoplasm] + 0.282467 C18:1 chain [cytoplasm]. phosphatidylethanolamine (1-18:1, 2-16:1) [endoplasmic reticulum membrane] SLIME rxn, no gene assigned. pseudo-reaction part of the SLIMEr formalism (PR #112); units in mg/gDWh
- phosphatidylethanolamine (1-16:0, 2-18:1) [endoplasmic reticulum membrane] → 0.718008 phosphatidylethanolamine backbone [endoplasmic reticulum membrane] + 0.256429 C16:0 chain [cytoplasm] + 0.282467 C18:1 chain [cytoplasm]. phosphatidylethanolamine (1-16:0, 2-18:1) [endoplasmic reticulum membrane] SLIME rxn, no gene assigned. pseudo-reaction part of the SLIMEr formalism (PR #112); units in mg/gDWh
- phosphatidylethanolamine (1-16:1, 2-18:1) [endoplasmic reticulum membrane] → 0.715992 phosphatidylethanolamine backbone [endoplasmic reticulum membrane] + 0.254413 C16:1 chain [cytoplasm] + 0.282467 C18:1 chain [cytoplasm]. phosphatidylethanolamine (1-16:1, 2-18:1) [endoplasmic reticulum membrane] SLIME rxn, no gene assigned. pseudo-reaction part of the SLIMEr formalism (PR #112); units in mg/gDWh
- phosphatidylethanolamine (1-18:0, 2-18:1) [endoplasmic reticulum membrane] → 0.746062 phosphatidylethanolamine backbone [endoplasmic reticulum membrane] + 0.284483 C18:0 chain [cytoplasm] + 0.282467 C18:1 chain [cytoplasm]. phosphatidylethanolamine (1-18:0, 2-18:1) [endoplasmic reticulum membrane] SLIME rxn, no gene assigned. pseudo-reaction part of the SLIMEr formalism (PR #112); units in mg/gDWh
- phosphatidylethanolamine (1-18:1, 2-18:1) [endoplasmic reticulum membrane] → 0.744046 phosphatidylethanolamine backbone [endoplasmic reticulum membrane] + 0.564934 C18:1 chain [cytoplasm]. phosphatidylethanolamine (1-18:1, 2-18:1) [endoplasmic reticulum membrane] SLIME rxn, no gene assigned. pseudo-reaction part of the SLIMEr formalism (PR #112); units in mg/gDWh
- triglyceride (1-16:0, 2-16:1, 3-16:0) [endoplasmic reticulum membrane] → 0.80532 triglyceride backbone [endoplasmic reticulum membrane] + 0.512858 C16:0 chain [cytoplasm] + 0.254413 C16:1 chain [cytoplasm]. triglyceride (1-16:0, 2-16:1, 3-16:0) [endoplasmic reticulum membrane] SLIME rxn, no gene assigned. pseudo-reaction part of the SLIMEr formalism (PR #112); units in mg/gDWh
- triglyceride (1-16:0, 2-18:1, 3-16:0) [endoplasmic reticulum membrane] → 0.833373 triglyceride backbone [endoplasmic reticulum membrane] + 0.512858 C16:0 chain [cytoplasm] + 0.282467 C18:1 chain [cytoplasm]. triglyceride (1-16:0, 2-18:1, 3-16:0) [endoplasmic reticulum membrane] SLIME rxn, no gene assigned. pseudo-reaction part of the SLIMEr formalism (PR #112); units in mg/gDWh
- triglyceride (1-16:1, 2-16:1, 3-16:0) [endoplasmic reticulum membrane] → 0.803304 triglyceride backbone [endoplasmic reticulum membrane] + 0.256429 C16:0 chain [cytoplasm] + 0.508826 C16:1 chain [cytoplasm]. triglyceride (1-16:1, 2-16:1, 3-16:0) [endoplasmic reticulum membrane] SLIME rxn, no gene assigned. pseudo-reaction part of the SLIMEr formalism (PR #112); units in mg/gDWh
- triglyceride (1-16:1, 2-18:1, 3-16:0) [endoplasmic reticulum membrane] → 0.831358 triglyceride backbone [endoplasmic reticulum membrane] + 0.256429 C16:0 chain [cytoplasm] + 0.254413 C16:1 chain [cytoplasm] + 0.282467 C18:1 chain [cytoplasm]. triglyceride (1-16:1, 2-18:1, 3-16:0) [endoplasmic reticulum membrane] SLIME rxn, no gene assigned. pseudo-reaction part of the SLIMEr formalism (PR #112); units in mg/gDWh
- triglyceride (1-18:0, 2-16:1, 3-16:0) [endoplasmic reticulum membrane] → 0.833373 triglyceride backbone [endoplasmic reticulum membrane] + 0.256429 C16:0 chain [cytoplasm] + 0.254413 C16:1 chain [cytoplasm] + 0.284483 C18:0 chain [cytoplasm]. triglyceride (1-18:0, 2-16:1, 3-16:0) [endoplasmic reticulum membrane] SLIME rxn, no gene assigned. pseudo-reaction part of the SLIMEr formalism (PR #112); units in mg/gDWh
- triglyceride (1-18:0, 2-18:1, 3-16:0) [endoplasmic reticulum membrane] → 0.861427 triglyceride backbone [endoplasmic reticulum membrane] + 0.256429 C16:0 chain [cytoplasm] + 0.284483 C18:0 chain [cytoplasm] + 0.282467 C18:1 chain [cytoplasm]. triglyceride (1-18:0, 2-18:1, 3-16:0) [endoplasmic reticulum membrane] SLIME rxn, no gene assigned. pseudo-reaction part of the SLIMEr formalism (PR #112); units in mg/gDWh
- triglyceride (1-18:1, 2-16:1, 3-16:0) [endoplasmic reticulum membrane] → 0.831358 triglyceride backbone [endoplasmic reticulum membrane] + 0.256429 C16:0 chain [cytoplasm] + 0.254413 C16:1 chain [cytoplasm] + 0.282467 C18:1 chain [cytoplasm]. triglyceride (1-18:1, 2-16:1, 3-16:0) [endoplasmic reticulum membrane] SLIME rxn, no gene assigned. pseudo-reaction part of the SLIMEr formalism (PR #112); units in mg/gDWh
- triglyceride (1-18:1, 2-18:1, 3-16:0) [endoplasmic reticulum membrane] → 0.859411 triglyceride backbone [endoplasmic reticulum membrane] + 0.256429 C16:0 chain [cytoplasm] + 0.564934 C18:1 chain [cytoplasm]. triglyceride (1-18:1, 2-18:1, 3-16:0) [endoplasmic reticulum membrane] SLIME rxn, no gene assigned. pseudo-reaction part of the SLIMEr formalism (PR #112); units in mg/gDWh
- triglyceride (1-16:0, 2-16:1, 3-16:1) [endoplasmic reticulum membrane] → 0.803304 triglyceride backbone [endoplasmic reticulum membrane] + 0.256429 C16:0 chain [cytoplasm] + 0.508826 C16:1 chain [cytoplasm]. triglyceride (1-16:0, 2-16:1, 3-16:1) [endoplasmic reticulum membrane] SLIME rxn, no gene assigned. pseudo-reaction part of the SLIMEr formalism (PR #112); units in mg/gDWh
- triglyceride (1-16:0, 2-18:1, 3-16:1) [endoplasmic reticulum membrane] → 0.831358 triglyceride backbone [endoplasmic reticulum membrane] + 0.256429 C16:0 chain [cytoplasm] + 0.254413 C16:1 chain [cytoplasm] + 0.282467 C18:1 chain [cytoplasm]. triglyceride (1-16:0, 2-18:1, 3-16:1) [endoplasmic reticulum membrane] SLIME rxn, no gene assigned. pseudo-reaction part of the SLIMEr formalism (PR #112); units in mg/gDWh
- triglyceride (1-16:1, 2-16:1, 3-16:1) [endoplasmic reticulum membrane] → 0.801288 triglyceride backbone [endoplasmic reticulum membrane] + 0.763239 C16:1 chain [cytoplasm]. triglyceride (1-16:1, 2-16:1, 3-16:1) [endoplasmic reticulum membrane] SLIME rxn, no gene assigned. pseudo-reaction part of the SLIMEr formalism (PR #112); units in mg/gDWh
- triglyceride (1-16:1, 2-18:1, 3-16:1) [endoplasmic reticulum membrane] → 0.829342 triglyceride backbone [endoplasmic reticulum membrane] + 0.508826 C16:1 chain [cytoplasm] + 0.282467 C18:1 chain [cytoplasm]. triglyceride (1-16:1, 2-18:1, 3-16:1) [endoplasmic reticulum membrane] SLIME rxn, no gene assigned. pseudo-reaction part of the SLIMEr formalism (PR #112); units in mg/gDWh
- triglyceride (1-18:0, 2-16:1, 3-16:1) [endoplasmic reticulum membrane] → 0.831358 triglyceride backbone [endoplasmic reticulum membrane] + 0.508826 C16:1 chain [cytoplasm] + 0.284483 C18:0 chain [cytoplasm]. triglyceride (1-18:0, 2-16:1, 3-16:1) [endoplasmic reticulum membrane] SLIME rxn, no gene assigned. pseudo-reaction part of the SLIMEr formalism (PR #112); units in mg/gDWh
- triglyceride (1-18:0, 2-18:1, 3-16:1) [endoplasmic reticulum membrane] → 0.859411 triglyceride backbone [endoplasmic reticulum membrane] + 0.254413 C16:1 chain [cytoplasm] + 0.284483 C18:0 chain [cytoplasm] + 0.282467 C18:1 chain [cytoplasm]. triglyceride (1-18:0, 2-18:1, 3-16:1) [endoplasmic reticulum membrane] SLIME rxn, no gene assigned. pseudo-reaction part of the SLIMEr formalism (PR #112); units in mg/gDWh
- triglyceride (1-18:1, 2-16:1, 3-16:1) [endoplasmic reticulum membrane] → 0.829342 triglyceride backbone [endoplasmic reticulum membrane] + 0.508826 C16:1 chain [cytoplasm] + 0.282467 C18:1 chain [cytoplasm]. triglyceride (1-18:1, 2-16:1, 3-16:1) [endoplasmic reticulum membrane] SLIME rxn, no gene assigned. pseudo-reaction part of the SLIMEr formalism (PR #112); units in mg/gDWh
- triglyceride (1-18:1, 2-18:1, 3-16:1) [endoplasmic reticulum membrane] → 0.857395 triglyceride backbone [endoplasmic reticulum membrane] + 0.254413 C16:1 chain [cytoplasm] + 0.564934 C18:1 chain [cytoplasm]. triglyceride (1-18:1, 2-18:1, 3-16:1) [endoplasmic reticulum membrane] SLIME rxn, no gene assigned. pseudo-reaction part of the SLIMEr formalism (PR #112); units in mg/gDWh
- triglyceride (1-16:0, 2-16:1, 3-18:0) [endoplasmic reticulum membrane] → 0.833373 triglyceride backbone [endoplasmic reticulum membrane] + 0.256429 C16:0 chain [cytoplasm] + 0.254413 C16:1 chain [cytoplasm] + 0.284483 C18:0 chain [cytoplasm]. triglyceride (1-16:0, 2-16:1, 3-18:0) [endoplasmic reticulum membrane] SLIME rxn, no gene assigned. pseudo-reaction part of the SLIMEr formalism (PR #112); units in mg/gDWh
- triglyceride (1-16:0, 2-18:1, 3-18:0) [endoplasmic reticulum membrane] → 0.861427 triglyceride backbone [endoplasmic reticulum membrane] + 0.256429 C16:0 chain [cytoplasm] + 0.284483 C18:0 chain [cytoplasm] + 0.282467 C18:1 chain [cytoplasm]. triglyceride (1-16:0, 2-18:1, 3-18:0) [endoplasmic reticulum membrane] SLIME rxn, no gene assigned. pseudo-reaction part of the SLIMEr formalism (PR #112); units in mg/gDWh
- triglyceride (1-16:1, 2-16:1, 3-18:0) [endoplasmic reticulum membrane] → 0.831358 triglyceride backbone [endoplasmic reticulum membrane] + 0.508826 C16:1 chain [cytoplasm] + 0.284483 C18:0 chain [cytoplasm]. triglyceride (1-16:1, 2-16:1, 3-18:0) [endoplasmic reticulum membrane] SLIME rxn, no gene assigned. pseudo-reaction part of the SLIMEr formalism (PR #112); units in mg/gDWh
- triglyceride (1-16:1, 2-18:1, 3-18:0) [endoplasmic reticulum membrane] → 0.859411 triglyceride backbone [endoplasmic reticulum membrane] + 0.254413 C16:1 chain [cytoplasm] + 0.284483 C18:0 chain [cytoplasm] + 0.282467 C18:1 chain [cytoplasm]. triglyceride (1-16:1, 2-18:1, 3-18:0) [endoplasmic reticulum membrane] SLIME rxn, no gene assigned. pseudo-reaction part of the SLIMEr formalism (PR #112); units in mg/gDWh
- triglyceride (1-18:0, 2-16:1, 3-18:0) [endoplasmic reticulum membrane] → 0.861427 triglyceride backbone [endoplasmic reticulum membrane] + 0.254413 C16:1 chain [cytoplasm] + 0.568965 C18:0 chain [cytoplasm]. triglyceride (1-18:0, 2-16:1, 3-18:0) [endoplasmic reticulum membrane] SLIME rxn, no gene assigned. pseudo-reaction part of the SLIMEr formalism (PR #112); units in mg/gDWh
- triglyceride (1-18:0, 2-18:1, 3-18:0) [endoplasmic reticulum membrane] → 0.889481 triglyceride backbone [endoplasmic reticulum membrane] + 0.568965 C18:0 chain [cytoplasm] + 0.282467 C18:1 chain [cytoplasm]. triglyceride (1-18:0, 2-18:1, 3-18:0) [endoplasmic reticulum membrane] SLIME rxn, no gene assigned. pseudo-reaction part of the SLIMEr formalism (PR #112); units in mg/gDWh
- triglyceride (1-18:1, 2-16:1, 3-18:0) [endoplasmic reticulum membrane] → 0.859411 triglyceride backbone [endoplasmic reticulum membrane] + 0.254413 C16:1 chain [cytoplasm] + 0.284483 C18:0 chain [cytoplasm] + 0.282467 C18:1 chain [cytoplasm]. triglyceride (1-18:1, 2-16:1, 3-18:0) [endoplasmic reticulum membrane] SLIME rxn, no gene assigned. pseudo-reaction part of the SLIMEr formalism (PR #112); units in mg/gDWh
- triglyceride (1-18:1, 2-18:1, 3-18:0) [endoplasmic reticulum membrane] → 0.887465 triglyceride backbone [endoplasmic reticulum membrane] + 0.284483 C18:0 chain [cytoplasm] + 0.564934 C18:1 chain [cytoplasm]. triglyceride (1-18:1, 2-18:1, 3-18:0) [endoplasmic reticulum membrane] SLIME rxn, no gene assigned. pseudo-reaction part of the SLIMEr formalism (PR #112); units in mg/gDWh
- triglyceride (1-16:0, 2-16:1, 3-18:1) [endoplasmic reticulum membrane] → 0.831358 triglyceride backbone [endoplasmic reticulum membrane] + 0.256429 C16:0 chain [cytoplasm] + 0.254413 C16:1 chain [cytoplasm] + 0.282467 C18:1 chain [cytoplasm]. triglyceride (1-16:0, 2-16:1, 3-18:1) [endoplasmic reticulum membrane] SLIME rxn, no gene assigned. pseudo-reaction part of the SLIMEr formalism (PR #112); units in mg/gDWh